Sulfur cycle - Shigella dysenteriae Sd197
KEGG pathway sdy01320
Organism: Shigella dysenteriae Sd197 (Prokaryotes > Bacteria > Enterobacteria > Shigella)
Projected from a reference pathway through KEGG orthologs, so not all of it need apply to this organism.
Class: Pathway map

Assimilatory sulfate reduction, sulfate => H2S (module M00176, complete in this genome)
1) Sulfate => Adenylyl sulfate. ATP + Sulfate <=> Diphosphate + Adenylyl sulfate (R00529, EC 2.7.7.4). Catalysed by sulfate adenylyltransferase subunit 1: cysN (SDY_2950); sulfate adenylyltransferase subunit 2: cysD (SDY_2951).
2) Adenylyl sulfate => 3'-Phosphoadenylyl sulfate. ATP + Adenylyl sulfate <=> ADP + 3'-Phosphoadenylyl sulfate (R00509, EC 2.7.1.25). Catalysed by adenylylsulfate kinase: cysC (SDY_2949).
3) 3'-Phosphoadenylyl sulfate => Sulfite. Thioredoxin + 3'-Phosphoadenylyl sulfate <=> Thioredoxin disulfide + Sulfite + Adenosine 3',5'-bisphosphate (R02021, EC 1.8.4.8). Catalysed by phosphoadenosine phosphosulfate reductase: cysH (SDY_2964).
4) Sulfite => Hydrogen sulfide. Hydrogen sulfide + 3 NADP+ + 3 H2O <=> Sulfite + 3 NADPH + 3 H+ (R00858, EC 1.8.1.2). Catalysed by sulfite reductase (NADPH) flavoprotein alpha-component: cysJ (SDY_2966); sulfite reductase (NADPH) hemoprotein beta-component: cysI (SDY_2965).

Further reactions
- Hydrogen sulfide => L-Cysteine. O-Acetyl-L-serine + Hydrogen sulfide <=> L-Cysteine + Acetate (R00897, EC 2.5.1.47). Catalysed by cysteine synthase: cysK (SDY_2611).

Modules complete in this genome
- Cysteine biosynthesis, serine => cysteine (M00021)
- Assimilatory sulfate reduction, sulfate => H2S (M00176)
